AGORA2 Salmonella enterica subsp enterica serovar Typhi str P stx 12: Xenobiotics metabolism
Organism: Salmonella enterica subsp enterica serovar Typhi str P stx 12
48 reactions and 40 genes.

reaction | equation | compartment | EC | gene rule | PMID
APOR: alcophosphamide:NAD+ oxidoreductase | Aldophosphamide + H+ + NADH ⇌ Alcophosphamide + NAD+ | cytosol | - | WP_000787713.1 or WP_000864933.1 or STBHUCCB_RS08465 or STBHUCCB_RS07560 | -
CBZALDDH: 2-carboxybenzaldehyde dehydrogenase | H2O + NAD+ + o-Formylbenzoic acid ⇌ 2 H+ + NADH + Phthalate | cytosol | - | WP_001289141.1 or WP_000799940.1 or STBHUCCB_RS20245 | -
HOHDNTH: 2-Hydroxy-6-oxo-6-(2-carboxyphenyl)-hexa-2,4-dienoate hydrolase | 2-Hydroxy-6-oxo-6-(2-carboxyphenyl)-hexa-2,4-dienoate + H2O ⇌ H+ + 2-Oxopent-4-enoate + Phthalate | cytosol | - | STBHUCCB_RS04270 | -
HOAPHDBH: 2-Hydroxy-6-oxo-(2-aminophenyl)-hexa-2,4-dienoate benzoylhydrolase | 2-Hydroxy-6-oxo-(2-aminophenyl)-hexa-2,4-dienoate + H2O ⇌ anthranilate + H+ + 2-Oxopent-4-enoate | cytosol | - | STBHUCCB_RS04270 | -
HOODAH: 2-Hydroxy-6-oxo-octa-2,4-dienoate acylhydrolase | 2-Hydroxy-6-oxo-octa-2,4-dienoate + H2O ⇌ H+ + 2-Oxopent-4-enoate + Propionate | cytosol | - | STBHUCCB_RS04270 | -
CDHOFAL: 2-chloro-2,5-dihydro-5-oxofuran-2-acetate lyase | H+ + 2,3,5-Trichloro-cis,cis-muconate ⇌ Hydrochloric Acid + 2,5-Dichloro-carboxymethylenebut-2-en-4-olide | cytosol | - | WP_001129710.1 | -
CLMCI: 3-Chloro-cis,cis-muconate cycloisomerisation | 3-Chloro-cis,cis-muconate + H+ ⇌ Hydrochloric Acid + 4-Carboxymethylenebut-2-en-4-olide | cytosol | - | WP_001129710.1 | -
DCMS: 2,5-Dichloro-cis,cis-muconate synthase | Hydrochloric Acid + trans-2-Chlorodienelactone ⇌ 2,5-Dichloro-cis,cis-muconate + H+ | cytosol | - | WP_001129710.1 | -
DCMTHCL: Dichloromethane chloride-lyase (chloride-hydrolysing) | Dichloromethane + H2O ⇌ 2 Hydrochloric Acid + formaldehyde | cytosol | - | STBHUCCB_RS17050 or WP_000281718.1 or STBHUCCB_RS15835 | -
FALDOR: formaldehyde:NAD+ oxidoreductase (mycothiol-formylating) | formaldehyde + Mycothiol + NAD+ ⇌ H+ + NADH + S-Formylmycothiol | cytosol | - | WP_000799940.1 or WP_001289141.1 or STBHUCCB_RS20245 | -
CHAOR: Cyclohexylamine:oxygen oxidoreductase (deaminating) | Cyclohexylamine + H2O + O2 → Cyclohexanone + Hydrogen peroxide + Ammonium | cytosol | - | WP_000989173.1 or STBHUCCB_RS01355 | -
CHDAH: cyclohexane-1,2-dione acylhydrolase (decyclizing) | 6-Oxohexanoate + H+ ⇌ Cyclohexan-1,2-dione + H2O | cytosol | - | STBHUCCB_RS03445 | -
CLCMBCT: cis-2-Chloro-4-carboxymethylenebut-2-en-1,4-olide cis-trans-isomerase | cis-2-Chlorodienelactone ⇌ trans-2-Chlorodienelactone | cytosol | - | STBHUCCB_RS03450 | -
CLPOR: cis-3-Chloro-2-propene-1-ol:NAD+ oxidoreductase | cis-3-Chloro-2-propene-1-ol + NAD+ ⇌ cis-3-Chloroallyl aldehyde + H+ + NADH | cytosol | - | WP_000864933.1 or STBHUCCB_RS08465 or STBHUCCB_RS07560 or WP_000787713.1 | -
CSPRNAH: Cephalosporin-C acetylhdrolase | Cephalosporin C + H2O ⇌ Acetate + Deacetylcephalosporin C + H+ | cytosol | - | WP_000213959.1 | -
DCAMT: Malonyl-CoA:3,4-dichloroaniline N-malonyltransferase | 3,4-Dichloroaniline + Malonyl-CoA ⇌ N-(3,4-Dichlorophenyl)-malonamate + CoA | cytosol | - | STBHUCCB_RS07610 or WP_000200336.1 | -
DHFUAH: 5,6-dihydro-5-fluorouracil amidohydrolase | 5,6-Dihydro-5-fluorouracil + H2O ⇌ alpha-Fluoro-beta-ureidopropionic acid + H+ | cytosol | - | STBHUCCB_RS01935 | -
DOFCAH: 5-deoxy-5-fluorocytidine aminohydrolase | 5-Deoxy-5-fluorocytidine + H2O + H+ ⇌ 5-Deoxy-5-fluorouridine + Ammonium | cytosol | - | STBHUCCB_RS11825 | -
FASPIH: N-Formimino-L-aspartate iminohydrolase | H2O + N-Formimino-L-aspartate ⇌ N-Formyl-L-aspartate + Ammonium | cytosol | - | STBHUCCB_RS11890 | -
FDOUPT: ATP:5-fluorodeoxyuridine 5-phosphotransferase | 5-Fluorodeoxyuridine + ATP ⇌ 5-Fluorodeoxyuridine monophosphate + ADP | cytosol | - | WP_001173663.1 | -
FMLL: 5-fluoromuconolactone lyase (decyclizing) | 2-Fluoro-cis,cis-muconate + H+ ⇌ 5-Fluoromuconolactone | cytosol | - | WP_001129710.1 | -
FUDNPT: ATP:5-fluorouridine 5-phosphotransferase | 5-Fluorouridine + ATP ⇌ 5-Fluorouridine monophosphate + ADP | cytosol | - | WP_001763972.1 or STBHUCCB_RS14630 | -
FUMNPRT: 5-fluorouridine monophosphate:diphosphate phospho-alpha-D-ribosyl-transferase | 5-Fluorouracil + H+ + 5-Phospho-alpha-D-ribose 1-diphosphate ⇌ 5-Fluorouridine monophosphate + Diphosphate | cytosol | - | STBHUCCB_RS02550 or WP_000334231.1 | -
GEMPPT: ATP:guanidinoethyyl-methyl-phosphate phosphotransferase | ATP + Guanidinoethyl methyl phosphate ⇌ ADP + H+ + N-Phosphoguanidinoethyl methyl phosphate | cytosol | - | WP_000529558.1 or STBHUCCB_RS01810 | -
HMR_7038: Trichloroethanol:NAD+ Oxidoreductase | Chloral Hydrate + H+ + NADH → Trichloroethanol + H2O + NAD+ | cytosol | 1.1.1.1 | WP_000787713.1 or STBHUCCB_RS08465 or WP_000864933.1 or STBHUCCB_RS07560 | -
HMSALDOR: 4-Hydroxymethylsalicylaldehyde: NAD+ Oxidoreductase | 2-Hydroxy-4-hydroxymethyl-benzaldehyde + H2O + NAD+ ⇌ 4-Hydroxymethylsalicylate + 2 H+ + NADH | cytosol | - | WP_001289141.1 or WP_000799940.1 or STBHUCCB_RS20245 | -
HNALDOR: 1-Hydroxy-2-naphthaldehyde: NAD+ Oxidoreductase | 1-Hydroxy-2-naphthaldehyde + H2O + NAD+ ⇌ 1-Hydroxy-2-naphthoate + 2 H+ + NADH | cytosol | - | STBHUCCB_RS20245 or WP_001289141.1 or WP_000799940.1 | -
HOCHCCOAH: 2-hydroxy-6-oxocyclohexane-1-carbonyl-CoA hydrolase (decyclizing) | 6-Oxo-2-hydroxycyclohexane-1-carboxyl-CoA + H2O ⇌ 3-Hydroxypimelyl-CoA + H+ | cytosol | - | STBHUCCB_RS03360 or WP_000425481.1 | -
OCHCCOAH: 6-oxocyclohex-1-ene-1-carbonyl-CoA hydrolase (decyclizing) | 6-Ketoxycyclohex-1-ene-1-carboxyl-CoA + 2 H2O ⇌ 3-Hydroxypimelyl-CoA + H+ | cytosol | - | STBHUCCB_RS04270 | -
HPTHOOR: 4-hydroxy-5-phenyltetrahydro-1,3-oxazin-2-one:NAD+ oxidoreductase | 4-Hydroxy-5-phenyltetrahydro-1,3-oxazin-2-one + NAD+ ⇌ 5-Phenyl-1,3-oxazinane-2,4-dione + H+ + NADH | cytosol | - | STBHUCCB_RS07560 or WP_000864933.1 or STBHUCCB_RS08465 or WP_000787713.1 | -
IPBET: 3-Isopropylbut-3-enoyl-CoA thioesterase | 3-Isopropylbut-3-enoyl-CoA + H2O ⇌ 3-Isopropylbut-3-enoic acid + CoA + 2 H+ | cytosol | - | WP_000425481.1 or STBHUCCB_RS03360 | -
IPOCHCCOAH: 4-Isopropenyl-2-oxy-cyclohexanecarboxyl-CoA Hydrolase | 4-Isopropenyl-2-ketocyclohexane-1-carboxyl-CoA + H2O ⇌ 3-Isopropenylpimelyl-CoA + H+ | cytosol | - | STBHUCCB_RS04270 | -
KCHCCOAH: 2-Ketocyclohexane-1-carboxyl-CoA Hydrolase | 2-Oxocyclohexane-1-carbonyl-CoA + H2O ⇌ 2 H+ + Pimeloyl-CoA | cytosol | - | STBHUCCB_RS03360 or WP_000425481.1 | -
MDOCPPT: ATP:5-methyldeoxycytidine-5-phosphate phosphotransferase | ATP + Deoxy-5-methylcytidylate ⇌ 5-Methyldeoxycytidine diphosphate + ADP | cytosol | - | WP_000224567.1 | -
MSALDOR: 3-Methylsalicylaldehyde: NAD+ Oxidoreductase | H2O + 2-Hydroxy-3-methylbenzaldehyde + NAD+ ⇌ 3-Methylsalicylate + 2 H+ + NADH | cytosol | - | WP_000799940.1 or WP_001289141.1 or STBHUCCB_RS20245 | -
NPTHALDOR: 1-Naphthaldehyde: NAD+ Oxidoreductase | 1-Naphthaldehyde + H2O + NAD+ ⇌ alpha-Naphthoic acid + 2 H+ + NADH | cytosol | - | WP_000799940.1 or WP_001289141.1 or STBHUCCB_RS20245 | -
NPTHLTOR: 2-Naphthaldehyde: NAD+ Oxidoreductase | 2-Naphthaldehyde + H2O + NAD+ ⇌ beta-Naphthoic acid + 2 H+ + NADH | cytosol | - | STBHUCCB_RS20245 or WP_000799940.1 or WP_001289141.1 | -
OHTCOTH: 6-Oxo-2-hydroxy-7-(4-chlorophenyl)-3,8,8-trichloroocta-2E,4E,7E-trienoate hydrolase | 6-Oxo-2-hydroxy-7-(4-chlorophenyl)-3,8,8-trichloroocta-2E,4E,7E- trienoate + H2O ⇌ 2-(4-Chlorophenyl)-3,3-dichloropropenoate + H+ + 2-Hydroxy-3-chloropenta-2,4-dienoate | cytosol | - | STBHUCCB_RS04270 | -
PCNH: Penicillin hydrolase | H2O + Penicillin ⇌ H+ + Penicilloic acid | cytosol | - | STBHUCCB_RS01935 | -
PENTAMH: Pentanamide amidohydrolase | H2O + Pentanamide ⇌ Valeric Acid + Ammonium | cytosol | - | WP_000178419.1 or STBHUCCB_RS24515 | -
PNCLNH: Penicillin G Hydrolase | H2O + Penicillin G → Benzylpenicilloic acid + H+ | cytosol | - | STBHUCCB_RS01935 | -
POXNH: Paraoxon Hydrolase | H2O + Paraoxon ⇌ 4-nitrophenolate + Diethylphosphoric acid + H+ | cytosol | - | STBHUCCB_RS12370 or WP_001079741.1 | -
PTHNH: Parathion Hydrolase | H2O + Parathion ⇌ 4-nitrophenolate + Diethylthiophosphoric acid + H+ | cytosol | - | STBHUCCB_RS12370 or WP_001079741.1 | -
PPDMCOR: 2-phenyl-1,3-propanediol monocarbamate:NAD+ oxidoreductase | 2-Phenyl-1,3-propanediol monocarbamate + NAD+ ⇌ 3-Carbamoyl-2-phenylpropionaldehyde + H+ + NADH | cytosol | - | WP_000787713.1 or STBHUCCB_RS08465 or WP_000864933.1 or STBHUCCB_RS07560 | -
SOI: Styrene-oxide isomerase | Styrene oxide ⇌ phenylacetaldehyde | cytosol | - | WP_000558990.1 | -
TCLPOR: trans-3-Chloro-2-propene-1-ol:NAD+ oxidoreductase | NAD+ + trans-3-Chloro-2-propene-1-ol ⇌ H+ + NADH + trans-3-Chloroallyl aldehyde | cytosol | - | WP_000787713.1 or STBHUCCB_RS07560 or WP_000864933.1 or STBHUCCB_RS08465 | -
TIMNPOR: 6-thioinosine 5-monophosphate:NAD+ oxidoreductase | 6-Thioinosine 5-monophosphate + H2O + NAD+ ⇌ 6-Thioxanthine 5-monophosphate + H+ + NADH | cytosol | - | WP_000944174.1 | -
VMCNPT: ATP:viomycin O-phosphotransferase | ATP + Viomycin ⇌ ADP + H+ + O-Phosphoviomycin | cytosol | - | STBHUCCB_RS21060 or WP_000002902.1 | -

Genes: WP_000787713.1, WP_000864933.1, STBHUCCB_RS08465, STBHUCCB_RS07560, WP_001289141.1, WP_000799940.1, STBHUCCB_RS20245, WP_001129710.1, WP_000989173.1, STBHUCCB_RS01355, STBHUCCB_RS03445, STBHUCCB_RS03450, WP_000213959.1, STBHUCCB_RS07610, WP_000200336.1, STBHUCCB_RS17050, WP_000281718.1, STBHUCCB_RS15835, STBHUCCB_RS01935, STBHUCCB_RS11825, STBHUCCB_RS11890, WP_001173663.1, WP_001763972.1, STBHUCCB_RS14630, STBHUCCB_RS02550, WP_000334231.1, WP_000529558.1, STBHUCCB_RS01810, STBHUCCB_RS04270, STBHUCCB_RS03360, WP_000425481.1, WP_000224567.1, WP_000178419.1, STBHUCCB_RS24515, STBHUCCB_RS12370, WP_001079741.1, WP_000558990.1, WP_000944174.1, STBHUCCB_RS21060, WP_000002902.1